Pathway: Metabolic pathways - Pseudooceanicola antarcticus S2H3
KEGG pathway panf01100
Organism: Pseudooceanicola antarcticus S2H3
The steps and any description are KEGG's general ones. This genome's genes are matched to them by orthology.
Only part of this genome's gene assignments is listed here.
Class: Pathway map

Proline degradation, proline => glutamate (module M00970, complete in this genome)
(1) L-Proline <=> (S)-1-Pyrroline-5-carboxylate. L-Proline + Quinone <=> (S)-1-Pyrroline-5-carboxylate + Hydroquinone (R01253, EC 1.5.5.2). Catalysed by RHH-type transcriptional regulator, proline utilization regulon repressor / proline dehydrogenase / delta 1-pyrroline-5-carboxylate dehydrogenase: putA (PspS2H3_36630).
(2) (S)-1-Pyrroline-5-carboxylate <=> L-Glutamate 5-semialdehyde. L-Glutamate 5-semialdehyde <=> (S)-1-Pyrroline-5-carboxylate + H2O (R03314). Non-enzymatic.
(3) L-Glutamate 5-semialdehyde <=> L-Glutamate. L-Glutamate 5-semialdehyde + NADP+ + H2O <=> L-Glutamate + NADPH + H+ (R13148, EC 1.2.1.88). Catalysed by RHH-type transcriptional regulator, proline utilization regulon repressor / proline dehydrogenase / delta 1-pyrroline-5-carboxylate dehydrogenase: putA.

Glycine cleavage system (module M00621, partly present)
(1) Glycine + Lipoylprotein <=> [Protein]-S8-aminomethyldihydrolipoyllysine + CO2. Reaction R03425.
(2) [Protein]-S8-aminomethyldihydrolipoyllysine + Tetrahydrofolate <=> Dihydrolipoylprotein + 5,10-Methylenetetrahydrofolate + Ammonia (R04125, EC 2.1.2.10). Catalysed by glycine cleavage system T protein (aminomethyltransferase): gcvT (PspS2H3_29170).
(3) Dihydrolipoylprotein <=> Lipoylprotein. Dihydrolipoylprotein + NAD+ <=> Lipoylprotein + NADH + H+ (R03815, EC 1.8.1.4). Catalysed by dihydrolipoyl dehydrogenase: lpdA_1 (PspS2H3_11950), lpdA_2 (PspS2H3_26210).
(4) From the substrate of step 2: Glycine + Tetrahydrofolate <=> Ammonia + 5,10-Methylenetetrahydrofolate. Glycine + Tetrahydrofolate + NAD+ <=> 5,10-Methylenetetrahydrofolate + Ammonia + CO2 + NADH + H+ (R01221, EC 1.4.1.27). Catalysed by dihydrolipoyl dehydrogenase: lpdA_1, lpdA_2; glycine cleavage system T protein (aminomethyltransferase): gcvT.

Further reactions
* Acetyl-[acyl-carrier protein] + Malonyl-[acyl-carrier protein] <=> Acetoacetyl-[acp]. Acetyl-[acyl-carrier protein] + Malonyl-[acyl-carrier protein] <=> Acetoacetyl-[acp] + CO2 + Acyl-carrier protein (R04355, EC 2.3.1.179, 2.3.1.41). Catalysed by 3-oxoacyl-[acyl-carrier-protein] synthase I: fabB (PspS2H3_30450); 3-oxoacyl-[acyl-carrier-protein] synthase II: fabF (PspS2H3_11390).
* (3R)-3-Hydroxybutanoyl-[acyl-carrier protein] <=> But-2-enoyl-[acyl-carrier protein]. (3R)-3-Hydroxybutanoyl-[acyl-carrier protein] <=> But-2-enoyl-[acyl-carrier protein] + H2O (R04428, EC 4.2.1.59). Catalysed by 3-hydroxyacyl-[acyl-carrier protein] dehydratase / trans-2-decenoyl-[acyl-carrier protein] isomerase: fabA (PspS2H3_30460).
* Butyryl-[acp] + Malonyl-[acyl-carrier protein] <=> 3-Oxohexanoyl-[acp]. Butyryl-[acp] + Malonyl-[acyl-carrier protein] <=> 3-Oxohexanoyl-[acp] + CO2 + Acyl-carrier protein (R04952, EC 2.3.1.179, 2.3.1.41). Catalysed by 3-oxoacyl-[acyl-carrier-protein] synthase I: fabB; 3-oxoacyl-[acyl-carrier-protein] synthase II: fabF.
* (3R)-3-Hydroxyhexanoyl-[acyl-carrier protein] <=> trans-Hex-2-enoyl-[acp]. (3R)-3-Hydroxyhexanoyl-[acyl-carrier protein] <=> trans-Hex-2-enoyl-[acp] + H2O (R04954, EC 4.2.1.59). Catalysed by 3-hydroxyacyl-[acyl-carrier protein] dehydratase / trans-2-decenoyl-[acyl-carrier protein] isomerase: fabA.
* Hexanoyl-[acp] + Malonyl-[acyl-carrier protein] <=> 3-Oxooctanoyl-[acp]. Hexanoyl-[acp] + Malonyl-[acyl-carrier protein] <=> 3-Oxooctanoyl-[acp] + CO2 + Acyl-carrier protein (R04957, EC 2.3.1.179, 2.3.1.41). Catalysed by 3-oxoacyl-[acyl-carrier-protein] synthase I: fabB; 3-oxoacyl-[acyl-carrier-protein] synthase II: fabF.
* (3R)-3-Hydroxyoctanoyl-[acyl-carrier protein] <=> trans-Oct-2-enoyl-[acp]. (3R)-3-Hydroxyoctanoyl-[acyl-carrier protein] <=> trans-Oct-2-enoyl-[acp] + H2O (R04537, EC 4.2.1.59). Catalysed by 3-hydroxyacyl-[acyl-carrier protein] dehydratase / trans-2-decenoyl-[acyl-carrier protein] isomerase: fabA.
* Octanoyl-[acp] + Malonyl-[acyl-carrier protein] <=> 3-Oxodecanoyl-[acp]. Octanoyl-[acp] + Malonyl-[acyl-carrier protein] <=> 3-Oxodecanoyl-[acp] + CO2 + Acyl-carrier protein (R04960, EC 2.3.1.179, 2.3.1.41). Catalysed by 3-oxoacyl-[acyl-carrier-protein] synthase I: fabB; 3-oxoacyl-[acyl-carrier-protein] synthase II: fabF.
* (3R)-3-Hydroxydecanoyl-[acyl-carrier protein] <=> trans-Dec-2-enoyl-[acp]. (3R)-3-Hydroxydecanoyl-[acyl-carrier protein] <=> trans-Dec-2-enoyl-[acp] + H2O (R04535, EC 4.2.1.59). Catalysed by 3-hydroxyacyl-[acyl-carrier protein] dehydratase / trans-2-decenoyl-[acyl-carrier protein] isomerase: fabA.
* Decanoyl-[acp] + Malonyl-[acyl-carrier protein] <=> 3-Oxododecanoyl-[acp]. Decanoyl-[acp] + Malonyl-[acyl-carrier protein] <=> 3-Oxododecanoyl-[acp] + CO2 + Acyl-carrier protein (R04963, EC 2.3.1.179, 2.3.1.41). Catalysed by 3-oxoacyl-[acyl-carrier-protein] synthase I: fabB; 3-oxoacyl-[acyl-carrier-protein] synthase II: fabF.
* (3R)-3-Hydroxydodecanoyl-[acyl-carrier protein] <=> trans-Dodec-2-enoyl-[acp]. (3R)-3-Hydroxydodecanoyl-[acyl-carrier protein] <=> trans-Dodec-2-enoyl-[acp] + H2O (R04965, EC 4.2.1.59). Catalysed by 3-hydroxyacyl-[acyl-carrier protein] dehydratase / trans-2-decenoyl-[acyl-carrier protein] isomerase: fabA.
* Dodecanoyl-[acyl-carrier protein] + Malonyl-[acyl-carrier protein] <=> 3-Oxotetradecanoyl-[acp]. Dodecanoyl-[acyl-carrier protein] + Malonyl-[acyl-carrier protein] <=> 3-Oxotetradecanoyl-[acp] + CO2 + Acyl-carrier protein (R04726, EC 2.3.1.179, 2.3.1.41). Catalysed by 3-oxoacyl-[acyl-carrier-protein] synthase I: fabB; 3-oxoacyl-[acyl-carrier-protein] synthase II: fabF.
* (3R)-3-Hydroxytetradecanoyl-[acyl-carrier protein] <=> trans-Tetradec-2-enoyl-[acp]. (3R)-3-Hydroxytetradecanoyl-[acyl-carrier protein] <=> trans-Tetradec-2-enoyl-[acp] + H2O (R04568, EC 4.2.1.59). Catalysed by 3-hydroxyacyl-[acyl-carrier protein] dehydratase / trans-2-decenoyl-[acyl-carrier protein] isomerase: fabA.
* Tetradecanoyl-[acp] + Malonyl-[acyl-carrier protein] <=> 3-Oxohexadecanoyl-[acp]. Tetradecanoyl-[acp] + Malonyl-[acyl-carrier protein] <=> 3-Oxohexadecanoyl-[acp] + CO2 + Acyl-carrier protein (R04968, EC 2.3.1.179, 2.3.1.41). Catalysed by 3-oxoacyl-[acyl-carrier-protein] synthase I: fabB; 3-oxoacyl-[acyl-carrier-protein] synthase II: fabF.
* (3R)-3-Hydroxypalmitoyl-[acyl-carrier protein] <=> trans-Hexadec-2-enoyl-[acp]. (3R)-3-Hydroxypalmitoyl-[acyl-carrier protein] <=> trans-Hexadec-2-enoyl-[acp] + H2O (R04544, EC 4.2.1.59). Catalysed by 3-hydroxyacyl-[acyl-carrier protein] dehydratase / trans-2-decenoyl-[acyl-carrier protein] isomerase: fabA.
* Acetyl-CoA <=> Malonyl-CoA. ATP + Acetyl-CoA + HCO3- <=> ADP + Orthophosphate + Malonyl-CoA (R00742, EC 6.4.1.2). Catalysed by acetyl-CoA carboxylase, biotin carboxylase subunit: accC (PspS2H3_05700); acetyl-CoA carboxylase carboxyl transferase subunit beta: accD (PspS2H3_32220).
* (R)-Methylmalonyl-CoA <=> Succinyl-CoA (R00833, EC 5.4.99.2). Catalysed by methylmalonyl-CoA mutase: scpA (PspS2H3_30160).
* Fumarate <=> (S)-Malate. (S)-Malate <=> Fumarate + H2O (R01082, EC 4.2.1.2). Catalysed by fumarate hydratase, class II: fumC (PspS2H3_13940).
* Succinate <=> Succinyl-CoA. ATP + Succinate + CoA <=> ADP + Orthophosphate + Succinyl-CoA (R00405, EC 6.2.1.5). Catalysed by succinyl-CoA synthetase alpha subunit: sucD (PspS2H3_26130); succinyl-CoA synthetase beta subunit: sucC (PspS2H3_26120).
* 2-Oxoglutarate <=> L-Glutamate. L-Glutamate + NADP+ + H2O <=> 2-Oxoglutarate + Ammonia + NADPH + H+ (R00248, EC 1.4.1.13). Catalysed by glutamate synthase (NADPH) large chain: gltB (PspS2H3_35420).
* L-Methionine <=> S-Adenosyl-L-methionine. Orthophosphate + Diphosphate + S-Adenosyl-L-methionine <=> ATP + L-Methionine + H2O (R00177, EC 2.5.1.6). Catalysed by S-adenosylmethionine synthetase: metK (PspS2H3_30420).
* 5'-Phosphoribosyl-N-formylglycinamide <=> 2-(Formamido)-N1-(5'-phosphoribosyl)acetamidine. ATP + 5'-Phosphoribosyl-N-formylglycinamide + L-Glutamine + H2O <=> ADP + Orthophosphate + 2-(Formamido)-N1-(5'-phosphoribosyl)acetamidine + L-Glutamate (R04463, EC 6.3.5.3). Catalysed by phosphoribosylformylglycinamidine synthase subunit PurL: purL (PspS2H3_12330).
* 2-(Formamido)-N1-(5'-phosphoribosyl)acetamidine <=> Aminoimidazole ribotide. ATP + 2-(Formamido)-N1-(5'-phosphoribosyl)acetamidine <=> ADP + Orthophosphate + Aminoimidazole ribotide (R04208, EC 6.3.3.1). Catalysed by phosphoribosylformylglycinamidine cyclo-ligase: purM (PspS2H3_14440).
* Pyruvate <=> (S)-2-Acetolactate. (S)-2-Acetolactate + CO2 <=> 2 Pyruvate (R00226, EC 2.2.1.6). Catalysed by acetolactate synthase I/III small subunit: ilvN (PspS2H3_19670).
* 2-Oxobutanoate <=> (S)-2-Aceto-2-hydroxybutanoate. Pyruvate + 2-Oxobutanoate <=> (S)-2-Aceto-2-hydroxybutanoate + CO2 (R08648, EC 2.2.1.6). Catalysed by acetolactate synthase I/III small subunit: ilvN.
* Phosphoenolpyruvate <=> Pyruvate. ATP + Pyruvate <=> ADP + Phosphoenolpyruvate (R00200, EC 2.7.1.40). Catalysed by pyruvate kinase: pyk (PspS2H3_39520).
* L-Glutamate <=> L-Glutamyl-tRNA(Glu). tRNA(Glu) + L-Glutamate + ATP <=> L-Glutamyl-tRNA(Glu) + Diphosphate + AMP (R05578, EC 6.1.1.17). Catalysed by glutamyl-tRNA synthetase: gltX_1 (PspS2H3_12460), gltX_2 (PspS2H3_29280).
* Uroporphyrinogen III <=> Coproporphyrinogen III. Uroporphyrinogen III <=> Coproporphyrinogen III + 4 CO2 (R03197, EC 4.1.1.37). Catalysed by uroporphyrinogen decarboxylase: hemE (PspS2H3_40100).
* Malonyl-[acp] methyl ester <=> 3-Ketoglutaryl-[acp] methyl ester. Malonyl-[acp] methyl ester + Malonyl-[acyl-carrier protein] <=> 3-Ketoglutaryl-[acp] methyl ester + CO2 + Acyl-carrier protein (R10115, EC 2.3.1.179, 2.3.1.41). Catalysed by 3-oxoacyl-[acyl-carrier-protein] synthase I: fabB; 3-oxoacyl-[acyl-carrier-protein] synthase II: fabF.
* Glutaryl-[acp] methyl ester <=> 3-Ketopimeloyl-[acp] methyl ester. Glutaryl-[acp] methyl ester + Malonyl-[acyl-carrier protein] <=> 3-Ketopimeloyl-[acp] methyl ester + CO2 + Acyl-carrier protein (R10119, EC 2.3.1.179, 2.3.1.41). Catalysed by 3-oxoacyl-[acyl-carrier-protein] synthase I: fabB; 3-oxoacyl-[acyl-carrier-protein] synthase II: fabF.
* GTP <=> 2,5-Diamino-6-(5-phospho-D-ribosylamino)pyrimidin-4(3H)-one. GTP + 4 H2O <=> Formate + 2,5-Diamino-6-(5-phospho-D-ribosylamino)pyrimidin-4(3H)-one + 2 Orthophosphate (R00425, EC 3.5.4.25). Catalysed by 3,4-dihydroxy 2-butanone 4-phosphate synthase / GTP cyclohydrolase II: ribB (PspS2H3_07730).
* D-Ribulose 5-phosphate <=> L-3,4-Dihydroxybutan-2-one 4-phosphate. D-Ribulose 5-phosphate <=> L-3,4-Dihydroxybutan-2-one 4-phosphate + Formate (R07281, EC 4.1.99.12). Catalysed by 3,4-dihydroxy 2-butanone 4-phosphate synthase / GTP cyclohydrolase II: ribB.
* (2S,4S)-4-Hydroxy-2,3,4,5-tetrahydrodipicolinate <=> 2,3,4,5-Tetrahydrodipicolinate. 2,3,4,5-Tetrahydrodipicolinate + NAD+ + H2O <=> (2S,4S)-4-Hydroxy-2,3,4,5-tetrahydrodipicolinate + NADH + H+ (R04198, EC 1.17.1.8). Catalysed by 4-hydroxy-tetrahydrodipicolinate reductase: dapB (PspS2H3_33980).
* (2S,4S)-4-Hydroxy-2,3,4,5-tetrahydrodipicolinate <=> 2,3,4,5-Tetrahydrodipicolinate. 2,3,4,5-Tetrahydrodipicolinate + NADP+ + H2O <=> (2S,4S)-4-Hydroxy-2,3,4,5-tetrahydrodipicolinate + NADPH + H+ (R04199, EC 1.17.1.8). Catalysed by 4-hydroxy-tetrahydrodipicolinate reductase: dapB.
* 2,3,4,5-Tetrahydrodipicolinate <=> N-Succinyl-2-L-amino-6-oxoheptanedioate. Succinyl-CoA + 2,3,4,5-Tetrahydrodipicolinate + H2O <=> CoA + N-Succinyl-2-L-amino-6-oxoheptanedioate (R04365, EC 2.3.1.117). Catalysed by 2,3,4,5-tetrahydropyridine-2,6-dicarboxylate N-succinyltransferase: dapD (PspS2H3_33590).
* Enzyme N6-(dihydrolipoyl)lysine <=> Enzyme N6-(lipoyl)lysine. Enzyme N6-(dihydrolipoyl)lysine + NAD+ <=> Enzyme N6-(lipoyl)lysine + NADH + H+ (R07618, EC 1.8.1.4). Catalysed by dihydrolipoyl dehydrogenase: lpdA_1, lpdA_2.
* N-Acetyl-L-glutamate 5-phosphate <=> N-Acetyl-L-glutamate 5-semialdehyde. N-Acetyl-L-glutamate 5-semialdehyde + Orthophosphate + NADP+ <=> N-Acetyl-L-glutamate 5-phosphate + NADPH + H+ (R03443, EC 1.2.1.38). Catalysed by N-acetyl-gamma-glutamyl-phosphate reductase: argC (PspS2H3_12380).
* 2-Dehydro-3-deoxy-D-arabino-heptonate 7-phosphate <=> 3-Dehydroquinate. 2-Dehydro-3-deoxy-D-arabino-heptonate 7-phosphate <=> 3-Dehydroquinate + Orthophosphate (R03083, EC 4.2.3.4). Catalysed by 3-dehydroquinate synthase: aroB (PspS2H3_14800).
* Acetate <=> Acetyl-CoA. ATP + Acetate + CoA <=> AMP + Diphosphate + Acetyl-CoA (R00235, EC 6.2.1.1). Catalysed by acetyl-CoA synthetase: acs (PspS2H3_05730).
* dTMP <=> dTDP. ATP + dTMP <=> ADP + dTDP (R02094, EC 2.7.4.9). Catalysed by dTMP kinase: tmk (PspS2H3_27650).
* alpha-D-Glucosamine 1-phosphate <=> N-Acetyl-alpha-D-glucosamine 1-phosphate. Acetyl-CoA + alpha-D-Glucosamine 1-phosphate <=> CoA + N-Acetyl-alpha-D-glucosamine 1-phosphate (R05332, EC 2.3.1.157). Catalysed by bifunctional UDP-N-acetylglucosamine pyrophosphorylase / glucosamine-1-phosphate N-acetyltransferase: glmU (PspS2H3_21830).
* N-Acetyl-alpha-D-glucosamine 1-phosphate <=> UDP-N-acetyl-alpha-D-glucosamine. UTP + N-Acetyl-alpha-D-glucosamine 1-phosphate <=> Diphosphate + UDP-N-acetyl-alpha-D-glucosamine (R00416, EC 2.7.7.23). Catalysed by bifunctional UDP-N-acetylglucosamine pyrophosphorylase / glucosamine-1-phosphate N-acetyltransferase: glmU.
* GTP <=> (8S)-3',8-Cyclo-7,8-dihydroguanosine 5'-triphosphate. GTP + S-Adenosyl-L-methionine + Reduced acceptor <=> (8S)-3',8-Cyclo-7,8-dihydroguanosine 5'-triphosphate + 5'-Deoxyadenosine + L-Methionine + Acceptor (R09394, EC 4.1.99.22). Catalysed by GTP 3',8-cyclase: moaA (PspS2H3_21870).
* Xanthosine 5'-phosphate <=> GMP. ATP + Xanthosine 5'-phosphate + Ammonia <=> AMP + Diphosphate + GMP (R01230, EC 6.3.5.2). Catalysed by GMP synthase (glutamine-hydrolysing): guaA (PspS2H3_14100).
* Xanthosine 5'-phosphate <=> GMP. ATP + Xanthosine 5'-phosphate + L-Glutamine + H2O <=> AMP + Diphosphate + GMP + L-Glutamate (R01231, EC 6.3.5.2). Catalysed by GMP synthase (glutamine-hydrolysing): guaA.
* Sulfate <=> Adenylyl sulfate. ATP + Sulfate <=> Diphosphate + Adenylyl sulfate (R00529, EC 2.7.7.4). Catalysed by sulfate adenylyltransferase subunit 2: cysD (PspS2H3_28930).
* Ubiquinone + NADH + H+ => Ubiquinol + NAD+. Ubiquinone + NADH + H+ + 4 H+ <=> Ubiquinol + NAD+ + 4 H+ (R11945, EC 7.1.1.2). Catalysed by NADH-quinone oxidoreductase subunit F: nuoF (PspS2H3_21630); NADH-quinone oxidoreductase subunit H: nuoH (PspS2H3_21570).
* 2-Oxoadipate <=> Glutaryl-CoA. 2-Oxoadipate + CoA + NAD+ <=> Glutaryl-CoA + CO2 + NADH + H+ (R01933, EC 1.2.1.-). Catalysed by dihydrolipoyl dehydrogenase: lpdA_1, lpdA_2.
* Malonyl-[acyl-carrier protein] + Hexadecanoyl-[acp] <=> 3-Oxostearoyl-[acp]. Hexadecanoyl-[acp] + Malonyl-[acyl-carrier protein] <=> 3-Oxostearoyl-[acp] + Acyl-carrier protein + CO2 (R07762, EC 2.3.1.179, 2.3.1.41). Catalysed by 3-oxoacyl-[acyl-carrier-protein] synthase I: fabB; 3-oxoacyl-[acyl-carrier-protein] synthase II: fabF.
* Pantetheine 4'-phosphate <=> Dephospho-CoA. Dephospho-CoA + H2O <=> Pantetheine 4'-phosphate + AMP (R03036, EC 3.6.1.9). Catalysed by nucleoside triphosphate diphosphatase: mazG (PspS2H3_17760).
* Poly-beta-hydroxybutyrate <=> (R)-3-((R)-3-Hydroxybutanoyloxy)butanoate. Poly-beta-hydroxybutyrate + H2O <=> Poly[(R)-3-hydroxybutanoate]x + (R)-3-((R)-3-Hydroxybutanoyloxy)butanoate (R05118, EC 3.1.1.75). Catalysed by poly(3-hydroxybutyrate) depolymerase: phaZ (PspS2H3_06960).
* 2-Oxoglutarate <=> L-Glutamate. 2 L-Glutamate + NADP+ <=> L-Glutamine + 2-Oxoglutarate + NADPH + H+ (R00114, EC 1.4.1.13). Catalysed by glutamate synthase (NADPH) large chain: gltB.
* L-Glutamate <=> (S)-1-Pyrroline-5-carboxylate. (S)-1-Pyrroline-5-carboxylate + NAD+ + 2 H2O <=> L-Glutamate + NADH + H+ (R00707, EC 1.2.1.88). Catalysed by RHH-type transcriptional regulator, proline utilization regulon repressor / proline dehydrogenase / delta 1-pyrroline-5-carboxylate dehydrogenase: putA.
* L-erythro-4-Hydroxyglutamate <=> L-1-Pyrroline-3-hydroxy-5-carboxylate. L-1-Pyrroline-3-hydroxy-5-carboxylate + NAD+ + 2 H2O <=> L-erythro-4-Hydroxyglutamate + NADH + H+ (R04444, EC 1.2.1.88). Catalysed by RHH-type transcriptional regulator, proline utilization regulon repressor / proline dehydrogenase / delta 1-pyrroline-5-carboxylate dehydrogenase: putA.
* L-erythro-4-Hydroxyglutamate <=> L-1-Pyrroline-3-hydroxy-5-carboxylate. L-1-Pyrroline-3-hydroxy-5-carboxylate + NADP+ + 2 H2O <=> L-erythro-4-Hydroxyglutamate + NADPH + H+ (R04445, EC 1.2.1.88). Catalysed by RHH-type transcriptional regulator, proline utilization regulon repressor / proline dehydrogenase / delta 1-pyrroline-5-carboxylate dehydrogenase: putA.
* L-erythro-4-Hydroxyglutamate <=> L-4-Hydroxyglutamate semialdehyde. L-erythro-4-Hydroxyglutamate + NADH + H+ <=> L-4-Hydroxyglutamate semialdehyde + NAD+ + H2O (R05051, EC 1.2.1.88). Catalysed by RHH-type transcriptional regulator, proline utilization regulon repressor / proline dehydrogenase / delta 1-pyrroline-5-carboxylate dehydrogenase: putA.
* Acetate <=> Acetyl adenylate. ATP + Acetate <=> Diphosphate + Acetyl adenylate (R00316, EC 6.2.1.1). Catalysed by acetyl-CoA synthetase: acs.
* Acetyl adenylate <=> Acetyl-CoA. Acetyl adenylate + CoA <=> AMP + Acetyl-CoA (R00236, EC 6.2.1.1). Catalysed by acetyl-CoA synthetase: acs.
* Methylphosphonate <=> alpha-D-Ribose 1-methylphosphonate 5-triphosphate. ATP + Methylphosphonate <=> alpha-D-Ribose 1-methylphosphonate 5-triphosphate + Adenine (R10185, EC 2.7.8.37). Catalysed by alpha-D-ribose 1-methylphosphonate 5-triphosphate synthase subunit PhnG: phnG (PspS2H3_09070).
* Pyruvate <=> Acetyl-CoA. Pyruvate + CoA + NAD+ <=> Acetyl-CoA + CO2 + NADH + H+ (R00209, EC 1.2.1.104). Catalysed by dihydrolipoyl dehydrogenase: lpdA_1, lpdA_2.
* Phosphoenolpyruvate <=> Pyruvate. Nucleoside triphosphate + Pyruvate <=> NDP + Phosphoenolpyruvate (R02320, EC 2.7.1.40). Catalysed by pyruvate kinase: pyk.
* 2-Oxoglutarate <=> Succinyl-CoA. 2-Oxoglutarate + CoA + NAD+ <=> Succinyl-CoA + CO2 + NADH + H+ (R08549, EC 1.2.1.105). Catalysed by dihydrolipoyl dehydrogenase: lpdA_1, lpdA_2.
* (S)-3-Hydroxyisobutyrate <=> (S)-Methylmalonate semialdehyde. (S)-3-Hydroxyisobutyrate + NAD+ <=> (S)-Methylmalonate semialdehyde + NADH + H+ (R05066, EC 1.1.1.31). Catalysed by 3-hydroxyisobutyrate dehydrogenase: mmsB (PspS2H3_12000).
* Itaconate <=> Itaconyl-CoA. ATP + Itaconate + CoA <=> ADP + Orthophosphate + Itaconyl-CoA (R02404, EC 6.2.1.5). Catalysed by succinyl-CoA synthetase alpha subunit: sucD; succinyl-CoA synthetase beta subunit: sucC.
* GTP <=> GMP. GTP + H2O <=> GMP + Diphosphate (R00426, EC 3.6.1.9). Catalysed by nucleoside triphosphate diphosphatase: mazG.
* GDP <=> GTP. GTP + Pyruvate <=> GDP + Phosphoenolpyruvate (R00430, EC 2.7.1.40). Catalysed by pyruvate kinase: pyk.
* Guanine <=> GMP. GMP + Diphosphate <=> Guanine + 5-Phospho-alpha-D-ribose 1-diphosphate (R01229, EC 2.4.2.8). Catalysed by hypoxanthine phosphoribosyltransferase: hpt (PspS2H3_14220).
* Xanthine <=> Xanthosine 5'-phosphate. Xanthosine 5'-phosphate + Diphosphate <=> Xanthine + 5-Phospho-alpha-D-ribose 1-diphosphate (R02142, EC 2.4.2.8). Catalysed by hypoxanthine phosphoribosyltransferase: hpt.
* Tetrahydrofolate <=> 10-Formyltetrahydrofolate. 10-Formyltetrahydrofolate + H2O <=> Formate + Tetrahydrofolate (R00944, EC 3.5.1.10). Catalysed by formyltetrahydrofolate deformylase: purU (PspS2H3_37260).
* ATP <=> AMP. ATP + H2O <=> AMP + Diphosphate (R00087, EC 3.6.1.9). Catalysed by nucleoside triphosphate diphosphatase: mazG.
* dATP <=> dADP. dATP + Pyruvate <=> dADP + Phosphoenolpyruvate (R01138, EC 2.7.1.40). Catalysed by pyruvate kinase: pyk.
* IMP <=> Hypoxanthine. IMP + Diphosphate <=> Hypoxanthine + 5-Phospho-alpha-D-ribose 1-diphosphate (R01132, EC 2.4.2.8). Catalysed by hypoxanthine phosphoribosyltransferase: hpt.
* CTP <=> CMP. CTP + H2O <=> CMP + Diphosphate (R00515, EC 3.6.1.9). Catalysed by nucleoside triphosphate diphosphatase: mazG.
* dUDP <=> dUMP. ATP + dUMP <=> ADP + dUDP (R02098, EC 2.7.4.9). Catalysed by dTMP kinase: tmk.
* Uroporphyrinogen I <=> Coproporphyrinogen I. Uroporphyrinogen I <=> Coproporphyrinogen I + 4 CO2 (R04972, EC 4.1.1.37). Catalysed by uroporphyrinogen decarboxylase: hemE.
* UMP <=> UTP. UTP + H2O <=> UMP + Diphosphate (R00662, EC 3.6.1.9). Catalysed by nucleoside triphosphate diphosphatase: mazG.
* UDP-glucose <=> D-Glucose 1-phosphate. UDP-glucose + H2O <=> UMP + D-Glucose 1-phosphate (R00287, EC 3.6.1.9). Catalysed by nucleoside triphosphate diphosphatase: mazG.
* Nicotinate D-ribonucleotide <=> Deamino-NAD+. Deamino-NAD+ + H2O <=> AMP + Nicotinate D-ribonucleotide (R03004, EC 3.6.1.9). Catalysed by nucleoside triphosphate diphosphatase: mazG.
* dGDP <=> dGTP. dGTP + Pyruvate <=> dGDP + Phosphoenolpyruvate (R01858, EC 2.7.1.40). Catalysed by pyruvate kinase: pyk.
* dTTP <=> dTMP. dTTP + H2O <=> dTMP + Diphosphate (R11323, EC 3.6.1.9). Catalysed by nucleoside triphosphate diphosphatase: mazG.
* Urea <=> HCO3-. Urea + 2 H2O <=> HCO3- + 2 Ammonia (R13420, EC 3.5.1.5). Catalysed by urease subunit alpha: ureC (PspS2H3_05140).
* Propanoate <=> Propanoyl-CoA. ATP + Propanoate + CoA <=> AMP + Diphosphate + Propanoyl-CoA (R00925, EC 6.2.1.1). Catalysed by acetyl-CoA synthetase: acs.
* L-Glutamate 5-semialdehyde <=> L-Glutamate. L-Glutamate 5-semialdehyde + NAD+ + H2O <=> L-Glutamate + NADH + H+ (R00245, EC 1.2.1.88). Catalysed by RHH-type transcriptional regulator, proline utilization regulon repressor / proline dehydrogenase / delta 1-pyrroline-5-carboxylate dehydrogenase: putA.
* Glutathione disulfide <=> Glutathione. 2 Glutathione + NADP+ <=> Glutathione disulfide + NADPH + H+ (R00115, EC 1.8.1.7). Catalysed by glutathione reductase (NADPH): gor (PspS2H3_04860).
* ITP <=> IMP. ITP + H2O <=> IMP + Diphosphate (R00720, EC 3.6.1.66, 3.6.1.8). Catalysed by nucleoside triphosphate diphosphatase: mazG.
* Nicotinamide D-ribonucleotide <=> NAD+. NAD+ + H2O <=> AMP + Nicotinamide D-ribonucleotide (R00103, EC 3.6.1.9). Catalysed by nucleoside triphosphate diphosphatase: mazG.
* (3R)-3-Hydroxyacyl-[acyl-carrier protein] <=> trans-2,3-Dehydroacyl-[acyl-carrier protein]. (3R)-3-Hydroxyacyl-[acyl-carrier protein] <=> trans-2,3-Dehydroacyl-[acyl-carrier protein] + H2O (R10208, EC 4.2.1.59). Catalysed by 3-hydroxyacyl-[acyl-carrier protein] dehydratase / trans-2-decenoyl-[acyl-carrier protein] isomerase: fabA.
* Glutaminyl-tRNA <=> L-Glutamyl-tRNA(Gln). Glutaminyl-tRNA + L-Glutamate + Orthophosphate + ADP <=> L-Glutamyl-tRNA(Gln) + L-Glutamine + ATP + H2O (R03905, EC 6.3.5.7). Catalysed by aspartyl-tRNA(Asn)/glutamyl-tRNA(Gln) amidotransferase subunit B: gatB (PspS2H3_22060).
* Acyl-[acyl-carrier protein] + Malonyl-[acyl-carrier protein] <=> 3-Oxoacyl-[acyl-carrier protein] + CO2 + Acyl-carrier protein (R02768, EC 2.3.1.179, 2.3.1.41). Catalysed by 3-oxoacyl-[acyl-carrier-protein] synthase I: fabB; 3-oxoacyl-[acyl-carrier-protein] synthase II: fabF.

Other genes on the map
* ccoO (PspS2H3_39930): cytochrome c oxidase cbb3-type subunit II [K00405]
* PspS2H3_29860: F0F1 ATP synthase subunit C [K02110]
* atpA (PspS2H3_28670): F-type H+/Na+-transporting ATPase subunit alpha [K02111; EC 7.1.2.2, 7.2.2.1]

Modules complete in this genome
* De novo purine biosynthesis, PRPP + glutamine => IMP (M00048)
* Cytochrome c oxidase, cbb3-type (M00156)
* NADH:quinone oxidoreductase, prokaryotes (M00144)
* Isoleucine biosynthesis, threonine => 2-oxobutanoate => isoleucine (M00570)
* Proline degradation, proline => glutamate (M00970)
